Organism: Homo sapiens
Category: Metabolite Pathway / Metabolic

## Description
A triglyceride (TG, triacylglycerol, TAG, or triacylglyceride) is an ester derived from glycerol and three fatty acids. Triglycerides are the main constituents of body fat in humans and other animals, as well as vegetable fat. They are also present in the blood to enable the bidirectional transference of adipose fat and blood glucose from the liver, and are a major component of human skin oils. (Wikipedia) De novo biosynthesis of triglycerides is also known as the phosphatidic acid pathway, and it is mainly associated with the liver and adipose tissue. All membrane-localized enzymes are coloured dark green in the image. First, dihydroxyacetone phosphate (or glycerone phosphate) from glycolysis is used by the cytosolic enzyme glycerol-3-phosphate dehydrogenase [NAD(+)] to synthesize sn-glycerol 3-phosphate. Second, the mitochondrial outer membrane enzyme glycerol-3-phosphate acyltransferase esterifies an acyl-group to the sn-1 position of sn-glycerol 3-phosphate to form 1-acyl-sn-glycerol 3-phosphate (lysophosphatidic acid or LPA). The next three steps are localized to the endoplasmic reticulum membrane. The enzyme 1-acyl-sn-glycerol-3-phosphate acyltransferase converts LPA into phosphatidic acid (1,2-diacyl-sn-glycerol 3-phosphate) by esterifying an acyl-group to the sn-2 position of the glycerol backbone. Next, magnesium-dependent phosphatidate phosphatase catalyzes the conversion of phosphatidic acid into diacylglycerol. Last, the enzyme diacylglycerol O-acyltransferase synthesizes triacylglycerol from diacylglycerol and a fatty acyl-CoA.

## Reactions
1. NADH + Dihydroxyacetone phosphate + Hydrogen Ion => NAD + Glycerol 3-phosphate; catalysed by Glycerol-3-phosphate dehydrogenase [NAD(+)], cytoplasmic (GPD1)
2. Isodocosanoyl-CoA + Glycerol 3-phosphate => Coenzyme A + LPA(i-22:0/0:0); catalysed by Glycerol-3-phosphate acyltransferase 1, mitochondrial (GPAM)
3. LPA(i-22:0/0:0) + Octanoyl-CoA => Coenzyme A + PA(i-22:0/8:0); catalysed by 1-acyl-sn-glycerol-3-phosphate acyltransferase alpha (AGPAT1)
4. Water + PA(i-22:0/8:0) => DG(i-22:0/8:0/0:0) + Phosphate; catalysed by Phosphatidate phosphatase LPIN1 (LPIN1)
5. Isotridecanoyl-CoA + DG(i-22:0/8:0/0:0) => Coenzyme A + TG(i-22:0/8:0/i-13:0); catalysed by Diacylglycerol O-acyltransferase 1 (DGAT1)

## Linked pathways
Glycolysis via Dihydroxyacetone phosphate

## Proteins
Glycerol-3-phosphate acyltransferase 1, mitochondrial (GPAM, Q9HCL2); Glycerol-3-phosphate dehydrogenase [NAD(+)], cytoplasmic (GPD1, P21695); 1-acyl-sn-glycerol-3-phosphate acyltransferase alpha (AGPAT1, Q99943); Diacylglycerol O-acyltransferase 1 (DGAT1, O75907); Phosphatidate phosphatase LPIN1 (LPIN1, Q14693)

## Metabolites
Coenzyme A; DG(i-22:0/8:0/0:0); Dihydroxyacetone phosphate; Glycerol 3-phosphate; Hydrogen Ion; Isodocosanoyl-CoA; Isotridecanoyl-CoA; LPA(i-22:0/0:0); NAD; NADH; Octanoyl-CoA; PA(i-22:0/8:0); Phosphate; TG(i-22:0/8:0/i-13:0); Water

## References
PMID 18238778, PMID 21873652, PMID 16214399, PMID 8944226, PMID 24549054, PMID 7772607, PMID 14702039, PMID 17974005

Pathway: De Novo Triacylglycerol Biosynthesis TG(i-22:0/8:0/i-13:0) (SMP0041946, PW042850)